Cardiolipin Biosynthesis CL(i-12:0/i-22:0/i-21:0/i-24:0) (SMP0054579, PW055487)

Organism: Homo sapiens
Category: Disease

Steps
1. NADH + Dihydroxyacetone phosphate + Hydrogen Ion => NAD + Glycerol 3-phosphate; enzyme: Glycerol-3-phosphate dehydrogenase [NAD(+)], cytoplasmic (GPD1)
2. Isododecanoyl-CoA + Glycerol 3-phosphate => Coenzyme A + LPA(i-12:0/0:0); enzyme: Glycerol-3-phosphate acyltransferase 1, mitochondrial (GPAM)
3. LPA(i-12:0/0:0) + Isodocosanoyl-CoA => Coenzyme A + PA(i-12:0/i-22:0); enzyme: 1-acyl-sn-glycerol-3-phosphate acyltransferase epsilon (AGPAT5)
4. PA(i-12:0/i-22:0) + Cytidine triphosphate => CDP-DG(i-12:0/i-22:0) + Pyrophosphate; enzyme: Phosphatidate cytidylyltransferase 2 (CDS2); EC 2.7.7.41
5. CDP-DG(i-12:0/i-22:0) + Glycerol 3-phosphate => Cytidine monophosphate + PGP(i-12:0/i-22:0); enzyme: CDP-diacylglycerol--glycerol-3-phosphate 3-phosphatidyltransferase, mitochondrial (PGS1); EC 2.7.8.5
6. Water + PGP(i-12:0/i-22:0) => PG(i-12:0/i-22:0) + Phosphate; enzyme: Phosphatidylglycerophosphatase and protein-tyrosine phosphatase 1 (PTPMT1)
7. PG(i-12:0/i-22:0) + CDP-DG(i-21:0/i-24:0) => Cytidine monophosphate + CL(i-12:0/i-22:0/i-21:0/i-24:0); enzyme: Cardiolipin synthase (CRLS1)

Linked pathways
Glycolysis via Dihydroxyacetone phosphate

Proteins
Phosphatidate cytidylyltransferase 2 (CDS2, O95674); Cardiolipin synthase (CRLS1, Q9UJA2); CDP-diacylglycerol--glycerol-3-phosphate 3-phosphatidyltransferase, mitochondrial (PGS1, Q32NB8); Glycerol-3-phosphate acyltransferase 1, mitochondrial (GPAM, Q9HCL2); Glycerol-3-phosphate dehydrogenase [NAD(+)], cytoplasmic (GPD1, P21695); Phosphatidylglycerophosphatase and protein-tyrosine phosphatase 1 (PTPMT1, Q8WUK0); 1-acyl-sn-glycerol-3-phosphate acyltransferase epsilon (AGPAT5, Q9NUQ2)

Metabolites
CDP-DG(i-12:0/i-22:0); CDP-DG(i-21:0/i-24:0); CL(i-12:0/i-22:0/i-21:0/i-24:0); Coenzyme A; Cytidine monophosphate; Cytidine triphosphate; Dihydroxyacetone phosphate; Glycerol 3-phosphate; Hydrogen Ion; Isodocosanoyl-CoA; Isododecanoyl-CoA; LPA(i-12:0/0:0); NAD; NADH; PA(i-12:0/i-22:0); PG(i-12:0/i-22:0); PGP(i-12:0/i-22:0); Phosphate; Pyrophosphate; Water

Description
Cardiolipin (CL) is an important component of the inner mitochondrial membrane where it constitutes about 20% of the total lipid composition. It is essential for the optimal function of numerous enzymes that are involved in mitochondrial energy metabolism. (Wikipedia) Cardiolipin biosynthesis occurs mainly in the mitochondria, but there also exists an alternative synthesis route for CDP-diacylglycerol that takes place in the endoplasmic reticulum. This second route may supplement this pathway. All membrane-localized enzymes are coloured dark green in the image. First, dihydroxyacetone phosphate (or glycerone phosphate) from glycolysis is used by the cytosolic enzyme glycerol-3-phosphate dehydrogenase [NAD(+)] to synthesize sn-glycerol 3-phosphate. Second, the mitochondrial outer membrane enzyme glycerol-3-phosphate acyltransferase esterifies an acyl-group to the sn-1 position of sn-glycerol 3-phosphate to form 1-acyl-sn-glycerol 3-phosphate (lysophosphatidic acid or LPA). Third, the enzyme 1-acyl-sn-glycerol-3-phosphate acyltransferase converts LPA into phosphatidic acid (PA or 1,2-diacyl-sn-glycerol 3-phosphate) by esterifying an acyl-group to the sn-2 position of the glycerol backbone. PA is then transferred to the inner mitochondrial membrane to continue cardiolipin synthesis. Fourth, magnesium-dependent phosphatidate cytidylyltransferase catalyzes the conversion of PA into CDP-diacylglycerol. Fifth, CDP-diacylglycerol--glycerol-3-phosphate 3-phosphatidyltransferase synthesizes phosphatidylglycerophosphate (PGP). Sixth, phosphatidylglycerophosphatase and protein-tyrosine phosphatase dephosphorylates PGP to form phosphatidylglycerol (PG). Last, cardiolipin synthase catalyzes the synthesis of cardiolipin by transferring a phosphatidyl group from a second CDP-diacylglycerol to PG. It requires a divalent metal cation cofactor. Newly synthesized cardiolipins undergo remodeling, a process carried out by the enzyme tafazzin. A mutated tafazzin gene disrupts this post-synthetic remodeling and causes Barth syndrome (BTHS), an X-linked human disease (PMID: 16973164). BTHS patients seem to lack acyl specificity and consequently, many potential cardiolipin species can exist (PMID: 16226238).

References
PMID 16678169, PMID 21173190, PMID 22409430, PMID 18238778, PMID 16460752, PMID 24549054, PMID 7772607, PMID 14702039, PMID 17974005